KBase model GCF_000632985.1: Porphyrin and chlorophyll metabolism
Organism: Neorickettsia helminthoeca str. Oregon
19 reactions and 7 genes.
The model file names no subsystems; reactions are grouped by the subsystem or pathway that their identifiers have in BiGG, VMH, KEGG or MetaCyc, so a group may be only a fragment of its pathway.

1. Uroporphyrinogen I carboxy-lyase, EC 4.1.1.37
   4 H+ + UroporphyrinogenI <=> 4 CO2 + CoproporphyrinogenI  (cytosol)
   Genes: NHE_RS00005

2. L-Glutamate:tRNA(Glu) ligase (AMP-forming), EC 6.1.1.17, 6.1.1.24
   ATP + L-Glutamate + tRNA-Glu => PPi + AMP + H+ + L-Glutamyl-tRNA-Glu  (cytosol)
   Genes: NHE_RS03125

3. 5-aminolevulinate hydro-lyase (adding 5-aminolevulinate and cyclizing; porphobilinogen-forming), EC 4.2.1.24
   2 5-Aminolevulinate => 2 H2O + H+ + Porphobilinogen  (cytosol)
   Genes: NHE_RS01645

4. porphobilinogen:(4-[2-carboxyethyl]-3-[carboxymethyl]pyrrol-2-yl)methyltransferase (hydrolysing), EC 2.5.1.61, 4.3.1.8
   H2O + 4 Porphobilinogen => 4 NH3 + Hydroxymethylbilane  (cytosol)
   Genes: NHE_RS01610

5. Hydroxymethylbilane hydro-lyase(cyclizing), EC 4.2.1.75
   Hydroxymethylbilane => H2O + UroporphyrinogenIII  (cytosol)

6. Uroporphyrinogen-III carboxy-lyase, EC 4.1.1.37
   4 H+ + UroporphyrinogenIII <=> 4 CO2 + CoproporphyrinogenIII  (cytosol)
   Genes: NHE_RS00005

7. Coproporphyrinogen:oxygen oxidoreductase(decarboxylating), EC 1.3.3.3
   O2 + 2 H+ + CoproporphyrinogenIII <=> 2 H2O + 2 CO2 + ProtoporphyrinogenIX  (cytosol)
   Genes: NHE_RS01875

8. S-Adenosyl-L-methionine:uroporphyrin-III C-methyltransferase, EC 2.1.1.107
   2 S-Adenosyl-L-methionine + UroporphyrinogenIII => 2 S-Adenosyl-homocysteine + H+ + Precorrin 2  (cytosol)

9. S-Adenosyl-L-methionine:uroporphyrin-III C-methyltransferase, EC 1.3.1.76
   NAD + Precorrin 2 => NADH + 2 H+ + Sirohydrochlorin  (cytosol)

10. S-Adenosyl-L-methionine:uroporphyrin-III C-methyltransferase, EC 4.99.1.4
   Sirohydrochlorin + Fe2+ => 2 H+ + Siroheme  (cytosol)

11. Nicotinate-nucleotide:dimethylbenzimidazole phospho-D-ribosyltransferase, EC 2.4.2.21
   Nicotinate ribonucleotide + Dimethylbenzimidazole => H+ + Niacin + alpha-Ribazole 5'-phosphate  (cytosol)

12. alpha-ribazole 5-phosphate phosphatase, EC 3.1.3.73
   H2O + alpha-Ribazole 5'-phosphate => Phosphate + alpha-Ribazole  (cytosol)

13. Adenosylcobalamin 5'-phosphate synthase, EC 2.7.8.26
   alpha-Ribazole + Adenosylcobinamide-GDP => H+ + GMP + Calomide  (cytosol)

14. Fe(II):oxygen oxidoreductase, EC 1.16.3.1
   2 H2O + 4 fe3 => O2 + 4 H+ + 4 Fe2+  (cytosol)

15. protoheme ferro-lyase (protoporphyrin-forming), EC 4.99.1.1
   Protoporphyrin + Fe2+ <=> Heme + 2 H+  (cytosol)
   Genes: NHE_RS03360

16. protoheme IX farnesyltransferase, EC 2.5.1.-
   H2O + Heme + Farnesyldiphosphate <=> PPi + H+ + hemeO  (cytosol)
   Genes: NHE_RS02635

17. ATP:cobinamide Cobeta-adenosyltransferase, EC 2.5.1.17
   ATP + H+ + Cobinamide => Triphosphate + Adenosyl cobinamide  (cytosol)

18. Adenosyl cobinamide kinase, EC 2.7.1.156
   ATP + Adenosyl cobinamide => ADP + H+ + Adenosyl cobinamide phosphate  (cytosol)

19. Adenosyl cobinamide phosphate guanyltransferase, EC 2.7.7.62
   GTP + Adenosyl cobinamide phosphate => PPi + H+ + Adenosylcobinamide-GDP  (cytosol)